40518.13 (emmamglass/ProbioticsAndWomensHealth): Methane metabolism
Organism: Ruminococcus bromii
7 reactions and 9 genes.
The model file names no subsystems; reactions are grouped by the subsystem or pathway that their identifiers have in BiGG, VMH, KEGG or MetaCyc, so a group may be only a fragment of its pathway.
Gene identifiers with a prefix, such as rxy:Rxyl_0973, appear to be sequence matches in KEGG and can belong to other species.

reaction | equation | compartment | EC | gene rule | PMID
rxn16236_c: L-glutamate:coenzyme F420-0 ligase (GDP-forming) | 10-[(2S,3S,4R)-5-{[(1S)-1-carboxylatoethyl phosphonato]oxy}-2,3,4-trihydroxypentyl]-8-hydroxy- 2,4-dioxo-2H,3H,4H,10H-pyrimido[4,5-b]quinolin-3-ide + L-Glutamate + GTP → Coenzyme F420-1 + Phosphate + GDP + H+ | cytosol | 6.3.2.31 | rxy:Rxyl_0973 | -
rxn16237_c: L-glutamate:coenzyme F420-1 ligase (GDP-forming) | L-Glutamate + GTP + Coenzyme F420-1 → Phosphate + GDP + H+ + Coenzyme F420 | cytosol | 6.3.2.34 | rxy:Rxyl_0973 | -
rxn06299_c: Hydrogen:Coenzyme F420 Oxidoreductase | Coenzyme F420 + H2 + H+ ⇌ Reduced coenzyme F420 | cytosol | 1.12.98.1 | awo:Awo_c13400 or mel:Metbo_0863 | -
rxn15964_c: 5,10-methylenetetrahydromethanopterin:glycine hydroxymethyltransferase | H4MPT + L-Serine ⇌ 5,10-Methylenetetrahydromethanopterin + H2O + Glycine | cytosol | 2.1.2.-, 2.1.2.1 | min:Minf_1669 or ruj:E5Z56_07235 | -
rxn31335_c: Fructose-Bisphosphate Aldolase, Putative | Glycerone-phosphate + Glyceraldehyde3-phosphate ⇌ D-fructose-1,6-bisphosphate | cytosol | 4.1.2.13 | ruj:E5Z56_04930 | -
rxn34257_c: Phosphofructokinase | ATP + D-fructose-6-phosphate ⇌ D-fructose-1,6-bisphosphate + ADP + H+ | cytosol | 2.7.1.11 | ruk:A4V00_00665 or ruj:E5Z56_11275 | -
rxn31218_c: Fructose-1,6-Bisphosphatase, Putative / D-Fructose-1,6-Bisphosphate 1-Phosphohydrolase, Putative / Fbpase, Putative | H2O + D-fructose-1,6-bisphosphate ⇌ Phosphate + D-fructose-6-phosphate | cytosol | 3.1.3.11 | cmiu:B1H56_12605 | -

Genes: awo:Awo_c13400, mel:Metbo_0863, rxy:Rxyl_0973, min:Minf_1669, ruj:E5Z56_07235, ruk:A4V00_00665, ruj:E5Z56_11275, ruj:E5Z56_04930, cmiu:B1H56_12605